Shewanella_sp_S8_bc8_testmultiplegenomes (TheMEMOLab/SalmonMicrobialGenomeAtlas_SMGA): Glycerophospholipid metabolism (part 2 of 2)
Organism: Shewanella sp. S8
153 reactions and 27 genes.

reaction | equation | compartment | EC | gene rule | PMID
anteisoheptadecanoyl-CDPdiacylglycerolsn-glycerol-3-phosphate 3-phosphatidyltransferase | CDP-1,2-dianteisoheptadecanoylglycerol (14-methyl-hexadecanoyl, anteiso-C17) + Glycerol 3-phosphate -> CMP + H+ + Phosphatidylglycerophosphate (14-methyl-hexadecanoyl, anteiso-C17) | cytosol | - | Shewanella_sp._S8_bc8__testmultiplegenomes.RAST.CDS.2712 | -
anteisoheptadecanoyl-Phosphatidylglycerophosphate phosphohydrolase | H2O + Phosphatidylglycerophosphate (14-methyl-hexadecanoyl, anteiso-C17) -> Phosphatidylglycerol (14-methyl-hexadecanoyl, anteiso-C17) + phosphate | cytosol | - | Shewanella_sp._S8_bc8__testmultiplegenomes.RAST.CDS.2141 or Shewanella_sp._S8_bc8__testmultiplegenomes.RAST.CDS.1273 | -
isotetradecanoyl-CDPdiacylglycerolsn-glycerol-3-phosphate 3-phosphatidyltransferase | CDP-1,2-diisotetradecanoylglycerol (12-methyl-tridecanoyl, iso-C14) + Glycerol 3-phosphate -> CMP + H+ + Phosphatidylglycerophosphate (12-methyltridecanoyl, iso-C14) | cytosol | - | Shewanella_sp._S8_bc8__testmultiplegenomes.RAST.CDS.2712 | -
isotetradecanoyl-Phosphatidylglycerophosphate phosphohydrolase | H2O + Phosphatidylglycerophosphate (12-methyltridecanoyl, iso-C14) -> Phosphatidylglycerol (12-methyltridecanoyl, iso-C14) + phosphate | cytosol | - | Shewanella_sp._S8_bc8__testmultiplegenomes.RAST.CDS.2141 or Shewanella_sp._S8_bc8__testmultiplegenomes.RAST.CDS.1273 | -
isopentadecanoyl-CDPdiacylglycerolsn-glycerol-3-phosphate 3-phosphatidyltransferase | CDP-1,2-diisopentadecanoylglycerol (13-methyl-tetradecanoyl, iso-C15) + Glycerol 3-phosphate -> CMP + H+ + Phosphatidylglycerophosphate (13-methyltetradecanoyl, iso-C15) | cytosol | - | Shewanella_sp._S8_bc8__testmultiplegenomes.RAST.CDS.2712 | -
isopentadecanoyl-Phosphatidylglycerophosphate phosphohydrolase | H2O + Phosphatidylglycerophosphate (13-methyltetradecanoyl, iso-C15) -> Phosphatidylglycerol (13-methyltetradecanoyl, iso-C15) + phosphate | cytosol | - | Shewanella_sp._S8_bc8__testmultiplegenomes.RAST.CDS.2141 or Shewanella_sp._S8_bc8__testmultiplegenomes.RAST.CDS.1273 | -
isohexadecanoyl-CDPdiacylglycerolsn-glycerol-3-phosphate 3-phosphatidyltransferase | CDP-1,2-diisohexadecanoylglycerol (14-methyl-pentadecanoyl, iso-C16) + Glycerol 3-phosphate -> CMP + H+ + Phosphatidylglycerophosphate (14-methylpentadecanoyl, iso-C16) | cytosol | - | Shewanella_sp._S8_bc8__testmultiplegenomes.RAST.CDS.2712 | -
isohexadecanoyl-Phosphatidylglycerophosphate phosphohydrolase | H2O + Phosphatidylglycerophosphate (14-methylpentadecanoyl, iso-C16) -> Phosphatidylglycerol (14-methylpentadecanoyl, iso-C16) + phosphate | cytosol | - | Shewanella_sp._S8_bc8__testmultiplegenomes.RAST.CDS.2141 or Shewanella_sp._S8_bc8__testmultiplegenomes.RAST.CDS.1273 | -
isoheptadecanoyl-CDPdiacylglycerolsn-glycerol-3-phosphate 3-phosphatidyltransferase | CDP-1,2-diisoheptadecanoylglycerol (15-methyl-hexadecanoyl, iso-C17) + Glycerol 3-phosphate -> CMP + H+ + Phosphatidylglycerophosphate (15-methyl-hexadecanoyl, iso-C17) | cytosol | - | Shewanella_sp._S8_bc8__testmultiplegenomes.RAST.CDS.2712 | -
isoheptadecanoyl-Phosphatidylglycerophosphate phosphohydrolase | H2O + Phosphatidylglycerophosphate (15-methyl-hexadecanoyl, iso-C17) -> Phosphatidylglycerol (15-methyl-hexadecanoyl, iso-C17) + phosphate | cytosol | - | Shewanella_sp._S8_bc8__testmultiplegenomes.RAST.CDS.2141 or Shewanella_sp._S8_bc8__testmultiplegenomes.RAST.CDS.1273 | -
diacylglycerol kinase (n-C18:1) | 1,2-Diacyl-sn-glycerol (dioctadec-11-enoyl, n-C18:1) + ATP -> ADP + H+ + 1,2-dioctadec-11-enoyl-sn-glycerol 3-phosphate | cytosol | - | Shewanella_sp._S8_bc8__testmultiplegenomes.RAST.CDS.3485 | -
Glycerophosphodiester Phosphodiesterase (Glycerophosphocholine) | sn-Glycero-3-phosphocholine + H2O -> Choline + Glycerol 3-phosphate + H+ | cytosol | 3.1.4.2, 3.1.4.46 | Shewanella_sp._S8_bc8__testmultiplegenomes.RAST.CDS.1669 or Shewanella_sp._S8_bc8__testmultiplegenomes.RAST.CDS.738 or Shewanella_sp._S8_bc8__testmultiplegenomes.RAST.CDS.1530 | -
Glycerophosphodiester phosphodiesterase (Glycerophosphoserine) | Glycerophosphoserine + H2O -> Glycerol 3-phosphate + H+ + L-serine | cytosol | 3.1.4.46 | Shewanella_sp._S8_bc8__testmultiplegenomes.RAST.CDS.1530 or Shewanella_sp._S8_bc8__testmultiplegenomes.RAST.CDS.738 or Shewanella_sp._S8_bc8__testmultiplegenomes.RAST.CDS.1669 | -
anteisopentadecanoyl-CDPdiacylglycerol-serine O-phosphatidyltransferase | CDP-1,2-dianteisopentadecanoylglycerol (12-methyl-tetradecanoyl, anteiso-C15) + L-serine -> CMP + H+ + Phosphatidylserine (12-methyl-tetradecanoyl, anteiso-C15) | cytosol | - | Shewanella_sp._S8_bc8__testmultiplegenomes.RAST.CDS.4239 or Shewanella_sp._S8_bc8__testmultiplegenomes.RAST.CDS.3045 | -
anteisopentadecanoyl-phosphatidylserine decarboxylase | H+ + Phosphatidylserine (12-methyl-tetradecanoyl, anteiso-C15) -> CO2 + Phosphatidylethanolamine (12-methyl-tetradecanoyl, anteiso-C15) | cytosol | - | Shewanella_sp._S8_bc8__testmultiplegenomes.RAST.CDS.1533 | -
anteisoheptadecanoyl-CDPdiacylglycerol-serine O-phosphatidyltransferase | CDP-1,2-dianteisoheptadecanoylglycerol (14-methyl-hexadecanoyl, anteiso-C17) + L-serine -> CMP + H+ + Phosphatidylserine (14-methyl-hexadecanoyl, anteiso-C17) | cytosol | - | Shewanella_sp._S8_bc8__testmultiplegenomes.RAST.CDS.3045 or Shewanella_sp._S8_bc8__testmultiplegenomes.RAST.CDS.4239 | -
anteisoheptadecanoyl-phosphatidylserine decarboxylase | H+ + Phosphatidylserine (14-methyl-hexadecanoyl, anteiso-C17) -> CO2 + Phosphatidylethanolamine (14-methyl-hexadecanoyl, anteiso-C17) | cytosol | - | Shewanella_sp._S8_bc8__testmultiplegenomes.RAST.CDS.1533 | -
isotetradecanoyl-CDPdiacylglycerol-serine O-phosphatidyltransferase | CDP-1,2-diisotetradecanoylglycerol (12-methyl-tridecanoyl, iso-C14) + L-serine -> CMP + H+ + Phosphatidylserine (12-methyl-tridecanoyl, iso-C14) | cytosol | - | Shewanella_sp._S8_bc8__testmultiplegenomes.RAST.CDS.4239 or Shewanella_sp._S8_bc8__testmultiplegenomes.RAST.CDS.3045 | -
isotetradecanoyl-phosphatidylserine decarboxylase | H+ + Phosphatidylserine (12-methyl-tridecanoyl, iso-C14) -> CO2 + Phosphatidylethanolamine (12-methyl-tridecanoyl, iso-C14) | cytosol | - | Shewanella_sp._S8_bc8__testmultiplegenomes.RAST.CDS.1533 | -
isopentadecanoyl-CDPdiacylglycerol-serine O-phosphatidyltransferase | CDP-1,2-diisopentadecanoylglycerol (13-methyl-tetradecanoyl, iso-C15) + L-serine -> CMP + H+ + Phosphatidylserine (13-methyl-tetradecanoyl, iso-C15) | cytosol | - | Shewanella_sp._S8_bc8__testmultiplegenomes.RAST.CDS.4239 or Shewanella_sp._S8_bc8__testmultiplegenomes.RAST.CDS.3045 | -
isopentadecanoyl-phosphatidylserine decarboxylase | H+ + Phosphatidylserine (13-methyl-tetradecanoyl, iso-C15) -> CO2 + Phosphatidylethanolamine (13-methyl-tetradecanoyl, iso-C15) | cytosol | - | Shewanella_sp._S8_bc8__testmultiplegenomes.RAST.CDS.1533 | -
isohexadecanoyl-CDPdiacylglycerol-serine O-phosphatidyltransferase | CDP-1,2-diisohexadecanoylglycerol (14-methyl-pentadecanoyl, iso-C16) + L-serine -> CMP + H+ + Phosphatidylserine (14-methyl-pentadecanoyl, iso-C16) | cytosol | - | Shewanella_sp._S8_bc8__testmultiplegenomes.RAST.CDS.3045 or Shewanella_sp._S8_bc8__testmultiplegenomes.RAST.CDS.4239 | -
isohexadecanoyl-phosphatidylserine decarboxylase | H+ + Phosphatidylserine (14-methyl-pentadecanoyl, iso-C16) -> CO2 + Phosphatidylethanolamine (14-methyl-pentadecanoyl, iso-C16) | cytosol | - | Shewanella_sp._S8_bc8__testmultiplegenomes.RAST.CDS.1533 | -
isoheptadecanoyl-CDPdiacylglycerol-serine O-phosphatidyltransferase | CDP-1,2-diisoheptadecanoylglycerol (15-methyl-hexadecanoyl, iso-C17) + L-serine -> CMP + H+ + Phosphatidylserine (15-methyl-hexadecanoyl, iso-C17) | cytosol | - | Shewanella_sp._S8_bc8__testmultiplegenomes.RAST.CDS.3045 or Shewanella_sp._S8_bc8__testmultiplegenomes.RAST.CDS.4239 | -
isoheptadecanoyl-phosphatidylserine decarboxylase | H+ + Phosphatidylserine (15-methyl-hexadecanoyl, iso-C17) -> CO2 + Phosphatidylethanolamine (15-methyl-hexadecanoyl, iso-C17) | cytosol | - | Shewanella_sp._S8_bc8__testmultiplegenomes.RAST.CDS.1533 | -
anteisoheptadecanoyl-Diacylglycerol kinase | 1,2-Dianteisoheptadecanoyl-sn-glycerol + ATP -> ADP + H+ + 1,2-dianteisoheptadecanoyl-sn-glycerol 3-phosphate (14-methyl-hexadecanoyl, anteiso-C17) | cytosol | - | Shewanella_sp._S8_bc8__testmultiplegenomes.RAST.CDS.3485 | -
anteisoheptadecanoyl-phosphatidate cytidylyltransferase | CTP + H+ + 1,2-dianteisoheptadecanoyl-sn-glycerol 3-phosphate (14-methyl-hexadecanoyl, anteiso-C17) -> CDP-1,2-dianteisoheptadecanoylglycerol (14-methyl-hexadecanoyl, anteiso-C17) + Diphosphate | cytosol | - | Shewanella_sp._S8_bc8__testmultiplegenomes.RAST.CDS.3871 | -
anteisopentadecanoyl-Diacylglycerol kinase | 1,2-Dianteisopentadecanoyl-sn-glycerol + ATP -> ADP + H+ + 1,2-dianteisopentadecanoyl-sn-glycerol 3-phosphate (12-methyl-tetradecanoyl, anteiso-C15) | cytosol | - | Shewanella_sp._S8_bc8__testmultiplegenomes.RAST.CDS.3485 | -
anteisopentadecanoyl-phosphatidate cytidylyltransferase | CTP + H+ + 1,2-dianteisopentadecanoyl-sn-glycerol 3-phosphate (12-methyl-tetradecanoyl, anteiso-C15) -> CDP-1,2-dianteisopentadecanoylglycerol (12-methyl-tetradecanoyl, anteiso-C15) + Diphosphate | cytosol | - | Shewanella_sp._S8_bc8__testmultiplegenomes.RAST.CDS.3871 | -
isoheptadecanoyl-Diacylglycerol kinase | 1,2-Diisoheptadecanoyl-sn-glycerol + ATP -> ADP + H+ + 1,2-diisoheptadecanoyl-sn-glycerol 3-phosphate (15-methyl-hexadecanoyl, iso-C17) | cytosol | - | Shewanella_sp._S8_bc8__testmultiplegenomes.RAST.CDS.3485 | -
isoheptadecanoyl-phosphatidate cytidylyltransferase | CTP + H+ + 1,2-diisoheptadecanoyl-sn-glycerol 3-phosphate (15-methyl-hexadecanoyl, iso-C17) -> CDP-1,2-diisoheptadecanoylglycerol (15-methyl-hexadecanoyl, iso-C17) + Diphosphate | cytosol | - | Shewanella_sp._S8_bc8__testmultiplegenomes.RAST.CDS.3871 | -
isohexadecanoyl-Diacylglycerol kinase | 1,2-Diisohexadecanoyl-sn-glycerol + ATP -> ADP + H+ + 1,2-diisohexadecanoyl-sn-glycerol 3-phosphate (14-methyl-pentadecanoyl, iso-C16) | cytosol | - | Shewanella_sp._S8_bc8__testmultiplegenomes.RAST.CDS.3485 | -
isohexadecanoyl-phosphatidate cytidylyltransferase | CTP + H+ + 1,2-diisohexadecanoyl-sn-glycerol 3-phosphate (14-methyl-pentadecanoyl, iso-C16) -> CDP-1,2-diisohexadecanoylglycerol (14-methyl-pentadecanoyl, iso-C16) + Diphosphate | cytosol | - | Shewanella_sp._S8_bc8__testmultiplegenomes.RAST.CDS.3871 | -
isopentadecanoyl-Diacylglycerol kinase | 1,2-Diisopentadecanoyl-sn-glycerol + ATP -> ADP + H+ + 1,2-diisopentadecanoyl-sn-glycerol 3-phosphate (13-methyl-tetradecanoyl, iso-C15) | cytosol | - | Shewanella_sp._S8_bc8__testmultiplegenomes.RAST.CDS.3485 | -
isopentadecanoyl-phosphatidate cytidylyltransferase | CTP + H+ + 1,2-diisopentadecanoyl-sn-glycerol 3-phosphate (13-methyl-tetradecanoyl, iso-C15) -> CDP-1,2-diisopentadecanoylglycerol (13-methyl-tetradecanoyl, iso-C15) + Diphosphate | cytosol | - | Shewanella_sp._S8_bc8__testmultiplegenomes.RAST.CDS.3871 | -
isotetradecanoyl-Diacylglycerol kinase | 1,2-Diisotetradecanoyl-sn-glycerol + ATP -> ADP + H+ + 1,2-diisotetradecanoyl-sn-glycerol 3-phosphate (12-methyl-tridecanoyl, iso-C14) | cytosol | - | Shewanella_sp._S8_bc8__testmultiplegenomes.RAST.CDS.3485 | -
isotetradecanoyl-phosphatidate cytidylyltransferase | CTP + H+ + 1,2-diisotetradecanoyl-sn-glycerol 3-phosphate (12-methyl-tridecanoyl, iso-C14) -> CDP-1,2-diisotetradecanoylglycerol (12-methyl-tridecanoyl, iso-C14) + Diphosphate | cytosol | - | Shewanella_sp._S8_bc8__testmultiplegenomes.RAST.CDS.3871 | -
Lysophospholipase L1 (2-acylglycerophosphoethanolamine, n-C12:0) | 1-Acyl-sn-glycero-3-phosphoethanolamine (n-C12:0) + H2O -> laurate + sn-Glycero-3-phosphoethanolamine + H+ | cytosol | - | Shewanella_sp._S8_bc8__testmultiplegenomes.RAST.CDS.861 | -
Glycerophosphodiester phosphodiesterase (Glycerophosphoethanolamine) | sn-Glycero-3-phosphoethanolamine + H2O -> Ethanolamine + Glycerol 3-phosphate + H+ | cytosol | 3.1.4.2, 3.1.4.46 | Shewanella_sp._S8_bc8__testmultiplegenomes.RAST.CDS.1669 or Shewanella_sp._S8_bc8__testmultiplegenomes.RAST.CDS.738 or Shewanella_sp._S8_bc8__testmultiplegenomes.RAST.CDS.1530 | -
Lysophospholipase L1 (2-acylglycerophosphoethanolamine, n-C14:0) | 1-Acyl-sn-glycero-3-phosphoethanolamine (n-C14:0) + H2O -> sn-Glycero-3-phosphoethanolamine + H+ + tetradecanoate (n-C14:0) | cytosol | - | Shewanella_sp._S8_bc8__testmultiplegenomes.RAST.CDS.861 | -
Lysophospholipase L1 (2-acylglycerophosphoethanolamine, n-C14:1) | 1-Acyl-sn-glycero-3-phosphoethanolamine (n-C14:1) + H2O -> sn-Glycero-3-phosphoethanolamine + H+ + tetradecenoate (n-C14:1) | cytosol | - | Shewanella_sp._S8_bc8__testmultiplegenomes.RAST.CDS.861 | -
Lysophospholipase L1 (2-acylglycerophosphoethanolamine, n-C16:0) | 1-Acyl-sn-glycero-3-phosphoethanolamine (n-C16:0) + H2O -> sn-Glycero-3-phosphoethanolamine + H+ + Hexadecanoate (n-C16:0) | cytosol | - | Shewanella_sp._S8_bc8__testmultiplegenomes.RAST.CDS.861 | -
Lysophospholipase L1 (2-acylglycerophosphoethanolamine, n-C16:1) | 1-Acyl-sn-glycero-3-phosphoethanolamine (n-C16:1) + H2O -> sn-Glycero-3-phosphoethanolamine + H+ + Hexadecenoate (n-C16:1) | cytosol | - | Shewanella_sp._S8_bc8__testmultiplegenomes.RAST.CDS.861 | -
Lysophospholipase L1 (2-acylglycerophosphoglycerol, n-C12:0) | 1-Acyl-sn-glycero-3-phosphoglycerol (n-C12:0) + H2O -> laurate + Glycerophosphoglycerol + H+ | cytosol | - | Shewanella_sp._S8_bc8__testmultiplegenomes.RAST.CDS.861 | -
Glycerophosphodiester phosphodiesterase (Glycerophosphoglycerol) | Glycerophosphoglycerol + H2O -> Glycerol 3-phosphate + Glycerol + H+ | cytosol | 3.1.4.46 | Shewanella_sp._S8_bc8__testmultiplegenomes.RAST.CDS.738 or Shewanella_sp._S8_bc8__testmultiplegenomes.RAST.CDS.1530 or Shewanella_sp._S8_bc8__testmultiplegenomes.RAST.CDS.1669 | -
Glycerol dehydrogenase | Glycerol + NAD+ -> glycerone + H+ + NADH | cytosol | 1.1.1.6 | Shewanella_sp._S8_bc8__testmultiplegenomes.RAST.CDS.1823 | -
Glycerol Kinase | ATP + Glycerol -> ADP + Glycerol 3-phosphate + H+ | cytosol | 2.7.1.30 | Shewanella_sp._S8_bc8__testmultiplegenomes.RAST.CDS.412 | -
Lysophospholipase L1 (2-acylglycerophosphoglycerol, n-C14:0) | 1-Acyl-sn-glycero-3-phosphoglycerol (n-C14:0) + H2O -> Glycerophosphoglycerol + H+ + tetradecanoate (n-C14:0) | cytosol | - | Shewanella_sp._S8_bc8__testmultiplegenomes.RAST.CDS.861 | -
Lysophospholipase L1 (2-acylglycerophosphoglycerol, n-C14:1) | 1-Acyl-sn-glycero-3-phosphoglycerol (n-C14:1) + H2O -> Glycerophosphoglycerol + H+ + tetradecenoate (n-C14:1) | cytosol | - | Shewanella_sp._S8_bc8__testmultiplegenomes.RAST.CDS.861 | -
Lysophospholipase L1 (2-acylglycerophosphoglycerol, n-C16:0) | 1-Acyl-sn-glycero-3-phosphoglycerol (n-C16:0) + H2O -> Glycerophosphoglycerol + H+ + Hexadecanoate (n-C16:0) | cytosol | - | Shewanella_sp._S8_bc8__testmultiplegenomes.RAST.CDS.861 | -
Lysophospholipase L1 (2-acylglycerophosphoglycerol, n-C16:1) | 1-Acyl-sn-glycero-3-phosphoglycerol (n-C16:1) + H2O -> Glycerophosphoglycerol + H+ + Hexadecenoate (n-C16:1) | cytosol | - | Shewanella_sp._S8_bc8__testmultiplegenomes.RAST.CDS.861 | -
Lysophospholipase L1 (2-acylglycerophosphoglycerol, n-C18:0) | 1-Acyl-sn-glycero-3-phosphoglycerol (n-C18:0) + H2O -> Glycerophosphoglycerol + H+ + octadecanoate (n-C18:0) | cytosol | - | Shewanella_sp._S8_bc8__testmultiplegenomes.RAST.CDS.861 | -
Lysophospholipase L1 (2-acylglycerophosphoglycerol, n-C18:1) | 1-Acyl-sn-glycero-3-phosphoglycerol (n-C18:1) + H2O -> Glycerophosphoglycerol + H+ + octadecenoate (n-C18:1) | cytosol | - | Shewanella_sp._S8_bc8__testmultiplegenomes.RAST.CDS.861 | -
Lysophospholipase L2 (2-acylglycerophosphotidate, n-C12:0) | 2-dodecanoyl-sn-glycerol 3-phosphate + H2O -> laurate + Glycerol 3-phosphate + 2 H+ | cytosol | 3.1.1.5 | Shewanella_sp._S8_bc8__testmultiplegenomes.RAST.CDS.861 | -
Lysophospholipase L2 (2-acylglycerophosphotidate, n-C14:0) | 2-tetradecanoyl-sn-glycerol 3-phosphate + H2O -> Glycerol 3-phosphate + 2 H+ + tetradecanoate (n-C14:0) | cytosol | 3.1.1.5 | Shewanella_sp._S8_bc8__testmultiplegenomes.RAST.CDS.861 | -
Lysophospholipase L2 (2-acylglycerophosphotidate, n-C14:1) | 2-tetradec-7-enoyl-sn-glycerol 3-phosphate + H2O -> Glycerol 3-phosphate + 2 H+ + tetradecenoate (n-C14:1) | cytosol | 3.1.1.5 | Shewanella_sp._S8_bc8__testmultiplegenomes.RAST.CDS.861 | -
Lysophospholipase L2 (2-acylglycerophosphotidate, n-C16:0) | 2-hexadecanoyl-sn-glycerol 3-phosphate + H2O -> Glycerol 3-phosphate + 2 H+ + Hexadecanoate (n-C16:0) | cytosol | 3.1.1.5 | Shewanella_sp._S8_bc8__testmultiplegenomes.RAST.CDS.861 | -
Lysophospholipase L2 (2-acylglycerophosphotidate, n-C16:1) | 2-hexadec-9-enoyl-sn-glycerol 3-phosphate + H2O -> Glycerol 3-phosphate + 2 H+ + Hexadecenoate (n-C16:1) | cytosol | - | Shewanella_sp._S8_bc8__testmultiplegenomes.RAST.CDS.861 | -
Lysophospholipase L2 (2-acylglycerophosphotidate, n-C18:1) | 2-octadec-11-enoyl-sn-glycerol 3-phosphate + H2O -> Glycerol 3-phosphate + 2 H+ + octadecenoate (n-C18:1) | cytosol | - | Shewanella_sp._S8_bc8__testmultiplegenomes.RAST.CDS.861 | -
Lysophospholipase L2 (2-acylglycerophosphoethanolamine, n-C12:0) | 2-Acyl-sn-glycero-3-phosphoethanolamine (n-C12:0) + H2O -> laurate + sn-Glycero-3-phosphoethanolamine + H+ | cytosol | - | Shewanella_sp._S8_bc8__testmultiplegenomes.RAST.CDS.861 | -
Lysophospholipase L2 (2-acylglycerophosphoethanolamine, n-C14:0) | 2-Acyl-sn-glycero-3-phosphoethanolamine (n-C14:0) + H2O -> sn-Glycero-3-phosphoethanolamine + H+ + tetradecanoate (n-C14:0) | cytosol | - | Shewanella_sp._S8_bc8__testmultiplegenomes.RAST.CDS.861 | -
Lysophospholipase L2 (2-acylglycerophosphoethanolamine, n-C14:1) | 2-Acyl-sn-glycero-3-phosphoethanolamine (n-C14:1) + H2O -> sn-Glycero-3-phosphoethanolamine + H+ + tetradecenoate (n-C14:1) | cytosol | - | Shewanella_sp._S8_bc8__testmultiplegenomes.RAST.CDS.861 | -
Lysophospholipase L2 (2-acylglycerophosphoethanolamine, n-C16:0) | 2-Acyl-sn-glycero-3-phosphoethanolamine (n-C16:0) + H2O -> sn-Glycero-3-phosphoethanolamine + H+ + Hexadecanoate (n-C16:0) | cytosol | 3.1.1.5 | Shewanella_sp._S8_bc8__testmultiplegenomes.RAST.CDS.861 | -
Lysophospholipase L2 (2-acylglycerophosphoethanolamine, n-C16:1) | 2-Acyl-sn-glycero-3-phosphoethanolamine (n-C16:1) + H2O -> sn-Glycero-3-phosphoethanolamine + H+ + Hexadecenoate (n-C16:1) | cytosol | - | Shewanella_sp._S8_bc8__testmultiplegenomes.RAST.CDS.861 | -
Lysophospholipase L2 (2-acylglycerophosphoethanolamine, n-C18:0) | 2-Acyl-sn-glycero-3-phosphoethanolamine (n-C18:0) + H2O -> sn-Glycero-3-phosphoethanolamine + H+ + octadecanoate (n-C18:0) | cytosol | 3.1.1.5 | Shewanella_sp._S8_bc8__testmultiplegenomes.RAST.CDS.861 | -
Lysophospholipase L2 (2-acylglycerophosphoethanolamine, n-C18:1) | 2-Acyl-sn-glycero-3-phosphoethanolamine (n-C18:1) + H2O -> sn-Glycero-3-phosphoethanolamine + H+ + octadecenoate (n-C18:1) | cytosol | - | Shewanella_sp._S8_bc8__testmultiplegenomes.RAST.CDS.861 | -
Lysophospholipase L2 (2-acylglycerophosphoglycerol, n-C12:0) | 2-Acyl-sn-glycero-3-phosphoglycerol (n-C12:0) + H2O -> laurate + Glycerophosphoglycerol + H+ | cytosol | - | Shewanella_sp._S8_bc8__testmultiplegenomes.RAST.CDS.861 | -
Lysophospholipase L2 (2-acylglycerophosphoglycerol, n-C14:0) | 2-Acyl-sn-glycero-3-phosphoglycerol (n-C14:0) + H2O -> Glycerophosphoglycerol + H+ + tetradecanoate (n-C14:0) | cytosol | - | Shewanella_sp._S8_bc8__testmultiplegenomes.RAST.CDS.861 | -
Lysophospholipase L2 (2-acylglycerophosphoglycerol, n-C14:1) | 2-Acyl-sn-glycero-3-phosphoglycerol (n-C14:1) + H2O -> Glycerophosphoglycerol + H+ + tetradecenoate (n-C14:1) | cytosol | - | Shewanella_sp._S8_bc8__testmultiplegenomes.RAST.CDS.861 | -
Lysophospholipase L2 (2-acylglycerophosphoglycerol, n-C16:0) | 2-Acyl-sn-glycero-3-phosphoglycerol (n-C16:0) + H2O -> Glycerophosphoglycerol + H+ + Hexadecanoate (n-C16:0) | cytosol | - | Shewanella_sp._S8_bc8__testmultiplegenomes.RAST.CDS.861 | -
Lysophospholipase L2 (2-acylglycerophosphoglycerol, n-C16:1) | 2-Acyl-sn-glycero-3-phosphoglycerol (n-C16:1) + H2O -> Glycerophosphoglycerol + H+ + Hexadecenoate (n-C16:1) | cytosol | - | Shewanella_sp._S8_bc8__testmultiplegenomes.RAST.CDS.861 | -
Lysophospholipase L2 (2-acylglycerophosphoglycerol, n-C18:0) | 2-Acyl-sn-glycero-3-phosphoglycerol (n-C18:0) + H2O -> Glycerophosphoglycerol + H+ + octadecanoate (n-C18:0) | cytosol | - | Shewanella_sp._S8_bc8__testmultiplegenomes.RAST.CDS.861 | -
Lysophospholipase L2 (2-acylglycerophosphoglycerol, n-C18:1) | 2-Acyl-sn-glycero-3-phosphoglycerol (n-C18:1) + H2O -> Glycerophosphoglycerol + H+ + octadecenoate (n-C18:1) | cytosol | - | Shewanella_sp._S8_bc8__testmultiplegenomes.RAST.CDS.861 | -
Malonyl-ACP synthase | Acetoacetyl-ACP + CO2 + CoA -> Acetyl-CoA + H+ + Malonyl-[acyl-carrier protein] | cytosol | - | Shewanella_sp._S8_bc8__testmultiplegenomes.RAST.CDS.2630 or Shewanella_sp._S8_bc8__testmultiplegenomes.RAST.CDS.3620 | -